Tyrosine metabolism in Clostridium botulinum (strain ATCC 19397 / Type A)
Subsystem of Path2Models BMID000000142037, a genome-scale metabolic model of Clostridium botulinum (strain ATCC 19397 / Type A). It holds 13 reactions and 10 genes.
The model assigns no subsystems; reactions are grouped by the KEGG pathway of their KEGG reaction, so a group may be only a fragment of its pathway. Arrows are two-way because the pipeline did not curate directions.

- H2O + dioxygen + L-Normetanephrine ⇌ NH4(+) + 3-methoxy-4-hydroxyphenylglycolaldehyde + hydrogen peroxide in the intracellular. L-Normetanephrine:oxygen oxidoreductase (deaminating) (copper-containing) (EC 1.4.3.4), encoded by CLB_1227. KEGG R04893.
- H(+) + H2O + dioxygen + Metanephrine ⇌ H(+) + 3-methoxy-4-hydroxyphenylglycolaldehyde + hydrogen peroxide + methylammonium in the intracellular. L-Metanephrine:oxygen oxidoreductase (deaminating) (flavin-containing) (EC 1.4.3.4), encoded by CLB_1227. KEGG R04894.
- H2O + R-adrenaline + dioxygen ⇌ 3,4-dihydroxymandelaldehyde + hydrogen peroxide + methylammonium in the intracellular. 4-[(1R)-1-Hydroxy-2-(methylamino)ethyl]-1,2-benzenediol:oxygen oxidoreductase(deaminating)(flavin-containing) (EC 1.4.3.4), encoded by CLB_1227. KEGG R02919.
- H(+) + H2O + dioxygen + noradrenaline ⇌ H(+) + NH4(+) + 3,4-dihydroxymandelaldehyde + hydrogen peroxide in the intracellular. 4-[(1R)-2-Amino-1-hydroxyethyl]-1,2-benzenediol:oxygen oxidoreductase(deaminating)(flavin-containing) (EC 1.4.3.4), encoded by CLB_1227. KEGG R02532.
- 3,4-dihydroxyphenylethyleneglycol + NAD(+) ⇌ H(+) + NADH(2-) + 3,4-dihydroxymandelaldehyde in the intracellular. 3,4-dihydroxyphenylethyleneglycol:NAD+ oxidoreductase (EC 1.1.1.1), encoded by CLB_0388 or MetaCyc_GH1E_376_MONOMER or MetaCyc_GH1E_1442_MONOMER or MetaCyc_GH1E_2040_MONOMER. KEGG R04880.
- H(+) + NADH(2-) + (4-hydroxyphenyl)acetaldehyde ⇌ 2-(4-hydroxyphenyl)ethanol + NAD(+) in the intracellular. 4-Hydroxyphenylethanol:NAD+ oxidoreductase (EC 1.1.1.1, 1.1.1.90), encoded by MetaCyc_GH1E_376_MONOMER or MetaCyc_GH1E_1442_MONOMER or MetaCyc_GH1E_2040_MONOMER. KEGG R04304.
- H2O + dopamine + dioxygen ⇌ 3,4-dihydroxyphenylacetaldehyde + NH4(+) + hydrogen peroxide in the intracellular. 4-(2-Aminoethyl)-1,2-benzenediol:oxygen oxidoreductase(deaminating)(flavin-containing) (EC 1.4.3.21, 1.4.3.4, 1.4.3.6, 1.4.9.2), encoded by CLB_1227. KEGG R04300.
- H2O + 3-methoxytyramine + dioxygen ⇌ NH4(+) + hydrogen peroxide + (4-hydroxy-3-methoxyphenyl)acetaldehyde in the intracellular. 3-Methoxytyramine:oxygen oxidoreductase (deaminating) (copper-containing) (EC 1.4.3.4), encoded by CLB_1227. KEGG R04890.
- H2O + dioxygen + tyramine ⇌ NH4(+) + hydrogen peroxide + (4-hydroxyphenyl)acetaldehyde in the intracellular. Tyramine:oxygen oxidoreductase(deaminating)(flavin-containing) (EC 1.4.3.21, 1.4.3.22, 1.4.3.4, 1.4.3.6, 1.4.9.2), encoded by CLB_1227. KEGG R02382.
- H(+) + H2O + dioxygen + L-tyrosine zwitterion ⇌ H(+) + NH4(+) + 3-(4-hydroxyphenyl)pyruvate + hydrogen peroxide in the intracellular. L-Tyrosine:oxygen oxidoreductase (deaminating) (EC 1.4.3.2), encoded by CLB_1054 or CLB_1591 or CLB_1739 or CLB_2262. KEGG R00729.
- 2-oxoglutarate + L-tyrosine zwitterion ⇌ 3-(4-hydroxyphenyl)pyruvate + L-glutamate in the intracellular. L-tyrosine:2-oxoglutarate aminotransferase (EC 2.6.1.1, 2.6.1.5, 2.6.1.57, 2.6.1.9), encoded by CLB_1054 or CLB_1739 or CLB_2262 or CLB_1591. KEGG R00734.
- pyruvate + L-tyrosine zwitterion ⇌ 3-(4-hydroxyphenyl)pyruvate + L-alanine zwitterion in the intracellular. L-tyrosine:pyruvate aminotransferase (EC 2.6.1.58), encoded by CLB_1054 or CLB_1591 or CLB_1739 or CLB_2262. KEGG R09254.
- H(+) + S-adenosyl-L-homocysteine + Hordenine ⇌ S-adenosyl-L-methionine + N-methyltyraminium in the intracellular. R03943 (EC 2.1.1.-), encoded by CLB_2825. KEGG R03943.